Fatty acid biosynthesis in Helicobacter pylori BM012A
Subsystem of 1407462.3 (emmamglass/PATHGENN), a genome-scale metabolic model of Helicobacter pylori BM012A. It holds 39 reactions and 11 genes.
The model file names no subsystems; reactions are grouped by the subsystem or pathway that their identifiers have in BiGG, VMH, KEGG or MetaCyc, so a group may be only a fragment of its pathway.
Identifiers like heb:U063_0081 are KEGG genes, often of other species, which seem to stand in for this genome's matching genes.

1. Fatty-Acid Synthase (rxn31323_c), EC 2.3.1.85, 2.3.1.86, 4.2.1.58
   (R)-3-Hydroxyoctanoyl-[acyl-carrier protein] ⇌ (2E)-Octenoyl-[acp] + H2O  (cytosol)
   Genes: heb:U063_0081

2. Enoyl-[Acyl-Carrier-Protein] Reductase (Nadph) (N-C8:0) (rxn34718_c), EC 1.3.1.10, 1.3.1.39, 2.3.1.85
   NADPH + H+ + (2E)-Octenoyl-[acp] ⇌ NADP + Octanoyl-ACP  (cytosol)
   Genes: heb:U063_0535

3. 3-oxo-decanoyl-[acyl-carrier protein] synthase (rxn38486_c), EC 2.3.1.179, 2.3.1.180, 2.3.1.41
   Octanoyl-ACP + Malonyl-acyl-carrierprotein- ⇌ 3-oxodecanoyl-acp + CO2 + ACP  (cytosol)
   Genes: heb:U063_0865

4. (3R)-3-Hydroxydecanoyl-[acyl-carrier-protein]:NADP+ oxidoreductase (rxn31255_c), EC 1.1.1.100, 2.3.1.85, 2.3.1.86
   NADP + (R)-3-Hydroxydecanoyl-[acyl-carrier protein] ⇌ NADPH + H+ + 3-oxodecanoyl-acp  (cytosol)
   Genes: pmx:PERMA_1399 or heb:U063_0867

5. 3-oxo-hexanoyl-[acyl-carrier protein] synthase (rxn38482_c), EC 2.3.1.179, 2.3.1.180, 2.3.1.41
   Butyryl-ACP + Malonyl-acyl-carrierprotein- ⇌ 3-Oxohexanoyl-[acp] + CO2 + ACP  (cytosol)
   Genes: heb:U063_0865

6. 3-Hydroxyhexanoyl-[Acyl-Carrier Protein] Reductase (rxn38484_c), EC 1.1.1.100, 2.3.1.85, 2.3.1.86
   NADP + D-3-Hydroxyhexanoyl-[acp] ⇌ NADPH + 3-Oxohexanoyl-[acp]  (cytosol)
   Genes: pmx:PERMA_1399 or heb:U063_0867

7. 3-oxoacyl-[acyl-carrier-protein] synthase (rxn31276_c), EC 2.3.1.179, 2.3.1.180, 2.3.1.41
   Myristoyl-ACP + Malonyl-acyl-carrierprotein- ⇌ 3-oxohexadecanoyl-acp + CO2 + ACP  (cytosol)
   Genes: heb:U063_0865

8. (3R)-3-Hydroxypalmitoyl-[acyl-carrier-protein]:NADP+ oxidoreductase (rxn31257_c), EC 1.1.1.100, 2.3.1.85, 2.3.1.86
   NADP + 2 H+ + R-3-hydroxypalmitoyl-acyl-carrierprotein- ⇌ NADPH + 3-oxohexadecanoyl-acp  (cytosol)
   Genes: pmx:PERMA_1399 or heb:U063_0867

9. Beta-Ketoacyl-Acp Synthetase (rxn38490_c), EC 2.3.1.179, 2.3.1.180, 2.3.1.41
   Dodecanoyl-ACP + Malonyl-acyl-carrierprotein- ⇌ 3-oxotetradecanoyl-acp + CO2 + ACP  (cytosol)
   Genes: heb:U063_0865

10. 3-Oxo-Meristoyl-[Acyl-Carrier Protein] Reductase (rxn38492_c), EC 1.1.1.100, 2.3.1.85, 2.3.1.86
   NADP + HMA ⇌ NADPH + 3-oxotetradecanoyl-acp  (cytosol)
   Genes: pmx:PERMA_1399 or heb:U063_0867

11. 3-oxo-octanoyl-[acyl-carrier protein] synthase (rxn38485_c), EC 2.3.1.179, 2.3.1.180, 2.3.1.41
   Hexanoyl-ACP + H+ + Malonyl-acyl-carrierprotein- ⇌ 3-oxooctanoyl-acp + CO2 + ACP  (cytosol)
   Genes: heb:U063_0865

12. (3R)-3-Hydroxyoctanoyl-[acyl-carrier-protein]:NADP+ oxidoreductase (rxn31256_c), EC 1.1.1.100, 2.3.1.85, 2.3.1.86
   NADP + (R)-3-Hydroxyoctanoyl-[acyl-carrier protein] ⇌ NADPH + H+ + 3-oxooctanoyl-acp  (cytosol)
   Genes: pmx:PERMA_1399 or heb:U063_0867

13. Acetoacetyl-[Acyl-Carrier Protein] Synthase (rxn37965_c), EC 2.3.1.179, 2.3.1.180, 2.3.1.41
   Acetyl-ACP + Malonyl-acyl-carrierprotein- ⇌ Acetoacetyl-ACP + CO2 + ACP  (cytosol)
   Genes: heb:U063_0865

14. (3R)-3-Hydroxybutanoyl-[acyl-carrier protein]:NADP+ oxidoreductase (rxn31254_c), EC 1.1.1.100, 2.3.1.85, 2.3.1.86
   NADP + (R)-3-Hydroxybutanoyl-[acyl-carrier protein] ⇌ NADPH + Acetoacetyl-ACP  (cytosol)
   Genes: pmx:PERMA_1399 or heb:U063_0867

15. 3-oxo-dodecanoyl-[acyl-carrier protein] synthase (rxn38487_c), EC 2.3.1.179, 2.3.1.180, 2.3.1.41
   Decanoyl-ACP + Malonyl-acyl-carrierprotein- ⇌ 3-oxododecanoyl-acp + CO2 + ACP  (cytosol)
   Genes: heb:U063_0865

16. 3-Oxo-Dodecanoyl-[Acyl-Carrier Protein] Reductase (rxn38489_c), EC 1.1.1.100, 2.3.1.85, 2.3.1.86
   NADP + D-3-Hydroxydodecanoyl-[acp] ⇌ NADPH + 3-oxododecanoyl-acp  (cytosol)
   Genes: pmx:PERMA_1399 or heb:U063_0867

17. 3-Oxoacyl-[Acyl-Carrier-Protein] Synthase Homolog (rxn30096_c), EC 2.3.1.-, 2.3.1.179, 2.3.1.41
   hexadecanoyl-acp + H+ + Malonyl-acyl-carrierprotein- ⇌ 3-Oxostearoyl-[acp] + CO2 + ACP  (cytosol)
   Genes: heb:U063_0865

18. FabD (rxn30156_c), EC 2.3.1.39, 2.3.1.85, 2.3.1.86
   H+ + Malonyl-CoA + ACP ⇌ CoA + Malonyl-acyl-carrierprotein-  (cytosol)
   Genes: heb:U063_0433

19. Trans Oct-2-Enoyl-[Acp] Reductase (rxn25746_c), EC 1.3.1.9, 2.3.1.86
   NAD + Octanoyl-ACP ⇌ NADH + H+ + (2E)-Octenoyl-[acp]  (cytosol)
   Genes: heb:U063_0535

20. Fatty-Acid Synthase (rxn31322_c), EC 2.3.1.85, 2.3.1.86, 4.2.1.58
   D-3-Hydroxyhexanoyl-[acp] ⇌ (2E)-Hexenoyl-[acp] + H2O  (cytosol)
   Genes: heb:U063_0081

21. Enoyl-[Acyl-Carrier-Protein] Reductase (Nadph) (N-C6:0) (rxn34717_c), EC 1.3.1.10, 1.3.1.39, 2.3.1.85
   NADPH + H+ + (2E)-Hexenoyl-[acp] ⇌ NADP + Hexanoyl-ACP  (cytosol)
   Genes: heb:U063_0535

22. Trans Hex-2-Enoyl-[Acp]-Reductase (rxn25745_c), EC 1.3.1.9, 2.3.1.86
   NAD + Hexanoyl-ACP ⇌ NADH + H+ + (2E)-Hexenoyl-[acp]  (cytosol)
   Genes: heb:U063_0535

23. Fatty-Acid Synthase (rxn31324_c), EC 2.3.1.85, 2.3.1.86, 4.2.1.58
   (R)-3-Hydroxydecanoyl-[acyl-carrier protein] ⇌ (2E)-Decenoyl-[acp] + H2O + H+  (cytosol)
   Genes: heb:U063_0081

24. 2enoyl-acp reductase (c10:0) (rxn31272_c), EC 1.3.1.9, 2.3.1.86
   NAD + Decanoyl-ACP ⇌ NADH + 2 H+ + (2E)-Decenoyl-[acp]  (cytosol)
   Genes: heb:U063_0535

25. Enoyl-[Acyl-Carrier-Protein] Reductase (Nadph) (N-C10:0) (rxn34709_c), EC 1.3.1.10, 2.3.1.85
   NADPH + 2 H+ + (2E)-Decenoyl-[acp] ⇌ NADP + Decanoyl-ACP  (cytosol)
   Genes: heb:U063_0535

26. Crotonoyl-[Acyl-Carrier-Protein] Hydratase (rxn31321_c), EC 4.2.1.58
   (R)-3-Hydroxybutanoyl-[acyl-carrier protein] ⇌ But-2-enoyl-[acyl-carrier protein] + H2O  (cytosol)
   Genes: heb:U063_0081

27. 2enoyl-acp reductase (c4:0) (rxn31253_c), EC 1.3.1.9, 2.3.1.86
   NAD + Butyryl-ACP ⇌ NADH + 2 H+ + But-2-enoyl-[acyl-carrier protein]  (cytosol)
   Genes: heb:U063_0535

28. Enoyl-[Acyl-Carrier-Protein] Reductase (Nadph) (N-C4:0) (rxn34716_c), EC 1.3.1.10
   NADPH + 2 H+ + But-2-enoyl-[acyl-carrier protein] ⇌ NADP + Butyryl-ACP  (cytosol)
   Genes: heb:U063_0535

29. Fatty-Acid Synthase (rxn31325_c), EC 2.3.1.85, 2.3.1.86, 4.2.1.58
   D-3-Hydroxydodecanoyl-[acp] ⇌ (2E)-Dodecenoyl-[acp] + H2O  (cytosol)
   Genes: heb:U063_0081

30. Trans Dodec-2-Enoyl-[Acp] Reductase (rxn25749_c), EC 1.3.1.9, 2.3.1.86
   NAD + Dodecanoyl-ACP ⇌ NADH + 2 H+ + (2E)-Dodecenoyl-[acp]  (cytosol)
   Genes: heb:U063_0535

31. Enoyl-[Acyl-Carrier-Protein] Reductase (Nadph) (N-C12:0) (rxn34710_c), EC 1.3.1.10, 1.3.1.39, 2.3.1.85
   NADPH + 2 H+ + (2E)-Dodecenoyl-[acp] ⇌ NADP + Dodecanoyl-ACP  (cytosol)
   Genes: heb:U063_0535

32. Fatty-Acid Synthase (rxn31326_c), EC 2.3.1.85, 2.3.1.86, 4.2.1.59
   HMA ⇌ (2E)-Tetradecenoyl-[acp] + H2O  (cytosol)
   Genes: heb:U063_0081

33. C-acyltransferase(decarboxylating, oxoacyl- and enoyl-reducing) (rxn31275_c), EC 1.3.1.9, 2.3.1.86
   NAD + Myristoyl-ACP ⇌ NADH + 2 H+ + (2E)-Tetradecenoyl-[acp]  (cytosol)
   Genes: heb:U063_0535

34. C-acyltransferase(decarboxylating, oxoacyl- and enoyl-reducing and (rxn30116_c), EC 1.3.1.10, 2.3.1.85
   NADP + Myristoyl-ACP ⇌ NADPH + 2 H+ + (2E)-Tetradecenoyl-[acp]  (cytosol)
   Genes: heb:U063_0535

35. Fatty-Acid Synthase (rxn31327_c), EC 2.3.1.85, 2.3.1.86, 4.2.1.61
   R-3-hydroxypalmitoyl-acyl-carrierprotein- + 2 H+ ⇌ (2E)-Hexadecenoyl-[acp] + H2O  (cytosol)
   Genes: heb:U063_0081

36. Hexadecanoyl-[Acyl-Carrier Protein:Malonyl-Coa (rxn31887_c), EC 1.3.1.10, 2.3.1.85
   NADPH + H+ + (2E)-Hexadecenoyl-[acp] ⇌ NADP + hexadecanoyl-acp  (cytosol)
   Genes: heb:U063_0535

37. 2enoyl-acp reductase (c16:0) (rxn31277_c), EC 1.3.1.9, 2.3.1.86
   NAD + hexadecanoyl-acp ⇌ NADH + H+ + (2E)-Hexadecenoyl-[acp]  (cytosol)
   Genes: heb:U063_0535

38. ACCOACr (rxn38011_c), EC 6.4.1.2
   ATP + Acetyl-CoA + H2CO3 → ADP + Phosphate + H+ + Malonyl-CoA  (cytosol)
   Genes: heb:U063_1395 or heb:U063_1396 or hps:HPSH_04090 or hpg:HPG27_898

39. Acyl-Coenzyme A Ligase (rxn37337_c), EC 6.2.1.3
   Palmitate + ATP + CoA → Palmitoyl-CoA + PPi + AMP + H+  (cytosol)
   Genes: ful:C4N20_00865